One subsystem of KBase model GCF_000284115.1, a genome-scale metabolic model of Phycisphaera mikurensis NBRC 102666: 6 reactions and 8 genes.
The model file names no subsystems; reactions are grouped by the subsystem or pathway that their identifiers have in BiGG, VMH, KEGG or MetaCyc, so a group may be only a fragment of its pathway.

- 2 H2O2 -> 2 H2O + O2 in the cytosol. hydrogen-peroxide:hydrogen-peroxide oxidoreductase (EC 1.11.1.21, 1.11.1.6), encoded by PSMK_RS10105. KEGG R00009.
- 4-Hydroxy-2-oxoglutarate <-> Pyruvate + Glyoxalate in the cytosol. 4-hydroxy-2-oxoglutarate glyoxylate-lyase (pyruvate-forming) (EC 4.1.3.16, 4.1.3.42), encoded by PSMK_RS13385. KEGG R00470.
- H2O + NAD + Glyoxalate <-> NADH + 2 H+ + Oxalate in the cytosol. aldehyde dehydrogenase (glyoxylate, NAD), encoded by PSMK_RS08720 and PSMK_RS11280 and PSMK_RS02650.
- H2O + 10-Formyltetrahydrofolate -> Formate + H+ + Tetrahydrofolate in the cytosol. 10-Formyltetrahydrofolate amidohydrolase (EC 3.5.1.10), encoded by PSMK_RS02565. KEGG R00944.
- NAD + Formate -> NADH + CO2 in the cytosol. Formate:NAD+ oxidoreductase (EC 1.17.1.9, 1.2.1.2), encoded by PSMK_RS07905 or PSMK_RS07910. KEGG R00519.
- CO2 + Glycolaldehyde -> H+ + Hydroxypyruvate in the cytosol. hydroxypyruvate carboxy-lyase (glycolaldehyde-forming) (EC 4.1.1.40), no gene assigned. KEGG R01393.

Subsystem: Glyoxylate and dicarboxylate metabolism